# Metabolic pathways - Yersinia pseudotuberculosis ATCC 6904 (part 1 of 9)
KEGG pathway ypq01100
Organism: Yersinia pseudotuberculosis ATCC 6904 (Prokaryotes > Bacteria > Enterobacteria > Yersinia)
The steps and any description are KEGG's general ones. This genome's genes are matched to them by orthology.
Class: Pathway map

Fatty acid biosynthesis, elongation (module M00083, complete in this genome):
1. Acetyl-[acyl-carrier protein] + Malonyl-[acyl-carrier protein] <=> Acetoacetyl-[acp]. Acetyl-[acyl-carrier protein] + Malonyl-[acyl-carrier protein] <=> Acetoacetyl-[acp] + CO2 + Acyl-carrier protein (R04355, EC 2.3.1.179, 2.3.1.41). Catalysed by 3-oxoacyl-[acyl-carrier-protein] synthase I: fabB (DJ40_3918), DJ40_748; 3-oxoacyl-[acyl-carrier-protein] synthase II: fabF (DJ40_4073), fabF (DJ40_776).
2. Acetoacetyl-[acp] <=> (3R)-3-Hydroxybutanoyl-[acyl-carrier protein]. (3R)-3-Hydroxybutanoyl-[acyl-carrier protein] + NADP+ <=> Acetoacetyl-[acp] + NADPH + H+ (R04533, EC 1.1.1.100). Catalysed by 3-oxoacyl-[acyl-carrier protein] reductase: fabG (DJ40_4071), DJ40_747.
3. (3R)-3-Hydroxybutanoyl-[acyl-carrier protein] <=> But-2-enoyl-[acyl-carrier protein]. (3R)-3-Hydroxybutanoyl-[acyl-carrier protein] <=> But-2-enoyl-[acyl-carrier protein] + H2O (R04428, EC 4.2.1.59). Catalysed by 3-hydroxyacyl-[acyl-carrier protein] dehydratase / trans-2-decenoyl-[acyl-carrier protein] isomerase: fabA (DJ40_774); 3-hydroxyacyl-[acyl-carrier-protein] dehydratase: fabZ (DJ40_3489), DJ40_749.
4. But-2-enoyl-[acyl-carrier protein] <=> Butyryl-[acp]. Butyryl-[acp] + NAD+ <=> But-2-enoyl-[acyl-carrier protein] + NADH + H+ (R04429, EC 1.3.1.9). Catalysed by enoyl-[acyl-carrier protein] reductase / trans-2-enoyl-CoA reductase (NAD+): DJ40_2454.
5. Butyryl-[acp] + Malonyl-[acyl-carrier protein] <=> 3-Oxohexanoyl-[acp]. Butyryl-[acp] + Malonyl-[acyl-carrier protein] <=> 3-Oxohexanoyl-[acp] + CO2 + Acyl-carrier protein (R04952, EC 2.3.1.179, 2.3.1.41). Catalysed by 3-oxoacyl-[acyl-carrier-protein] synthase I: fabB, DJ40_748; 3-oxoacyl-[acyl-carrier-protein] synthase II: fabF.
6. 3-Oxohexanoyl-[acp] <=> (3R)-3-Hydroxyhexanoyl-[acyl-carrier protein]. (3R)-3-Hydroxyhexanoyl-[acyl-carrier protein] + NADP+ <=> 3-Oxohexanoyl-[acp] + NADPH + H+ (R04953, EC 1.1.1.100). Catalysed by 3-oxoacyl-[acyl-carrier protein] reductase: fabG, DJ40_747.
7. (3R)-3-Hydroxyhexanoyl-[acyl-carrier protein] <=> trans-Hex-2-enoyl-[acp]. (3R)-3-Hydroxyhexanoyl-[acyl-carrier protein] <=> trans-Hex-2-enoyl-[acp] + H2O (R04954, EC 4.2.1.59). Catalysed by 3-hydroxyacyl-[acyl-carrier protein] dehydratase / trans-2-decenoyl-[acyl-carrier protein] isomerase: fabA; 3-hydroxyacyl-[acyl-carrier-protein] dehydratase: fabZ, DJ40_749.
8. trans-Hex-2-enoyl-[acp] <=> Hexanoyl-[acp]. Hexanoyl-[acp] + NAD+ <=> trans-Hex-2-enoyl-[acp] + NADH + H+ (R04955, EC 1.3.1.9). Catalysed by enoyl-[acyl-carrier protein] reductase / trans-2-enoyl-CoA reductase (NAD+): DJ40_2454.
9. Hexanoyl-[acp] + Malonyl-[acyl-carrier protein] <=> 3-Oxooctanoyl-[acp]. Hexanoyl-[acp] + Malonyl-[acyl-carrier protein] <=> 3-Oxooctanoyl-[acp] + CO2 + Acyl-carrier protein (R04957, EC 2.3.1.179, 2.3.1.41). Catalysed by 3-oxoacyl-[acyl-carrier-protein] synthase I: fabB, DJ40_748; 3-oxoacyl-[acyl-carrier-protein] synthase II: fabF.
10. 3-Oxooctanoyl-[acp] <=> (3R)-3-Hydroxyoctanoyl-[acyl-carrier protein]. (3R)-3-Hydroxyoctanoyl-[acyl-carrier protein] + NADP+ <=> 3-Oxooctanoyl-[acp] + NADPH + H+ (R04536, EC 1.1.1.100). Catalysed by 3-oxoacyl-[acyl-carrier protein] reductase: fabG, DJ40_747.
11. (3R)-3-Hydroxyoctanoyl-[acyl-carrier protein] <=> trans-Oct-2-enoyl-[acp]. (3R)-3-Hydroxyoctanoyl-[acyl-carrier protein] <=> trans-Oct-2-enoyl-[acp] + H2O (R04537, EC 4.2.1.59). Catalysed by 3-hydroxyacyl-[acyl-carrier protein] dehydratase / trans-2-decenoyl-[acyl-carrier protein] isomerase: fabA; 3-hydroxyacyl-[acyl-carrier-protein] dehydratase: fabZ, DJ40_749.
12. trans-Oct-2-enoyl-[acp] <=> Octanoyl-[acp]. Octanoyl-[acp] + NAD+ <=> trans-Oct-2-enoyl-[acp] + NADH + H+ (R04958, EC 1.3.1.9). Catalysed by enoyl-[acyl-carrier protein] reductase / trans-2-enoyl-CoA reductase (NAD+): DJ40_2454.
13. Octanoyl-[acp] + Malonyl-[acyl-carrier protein] <=> 3-Oxodecanoyl-[acp]. Octanoyl-[acp] + Malonyl-[acyl-carrier protein] <=> 3-Oxodecanoyl-[acp] + CO2 + Acyl-carrier protein (R04960, EC 2.3.1.179, 2.3.1.41). Catalysed by 3-oxoacyl-[acyl-carrier-protein] synthase I: fabB, DJ40_748; 3-oxoacyl-[acyl-carrier-protein] synthase II: fabF.
14. 3-Oxodecanoyl-[acp] <=> (3R)-3-Hydroxydecanoyl-[acyl-carrier protein]. (3R)-3-Hydroxydecanoyl-[acyl-carrier protein] + NADP+ <=> 3-Oxodecanoyl-[acp] + NADPH (R04534, EC 1.1.1.100). Catalysed by 3-oxoacyl-[acyl-carrier protein] reductase: fabG, DJ40_747.
15. (3R)-3-Hydroxydecanoyl-[acyl-carrier protein] <=> trans-Dec-2-enoyl-[acp]. (3R)-3-Hydroxydecanoyl-[acyl-carrier protein] <=> trans-Dec-2-enoyl-[acp] + H2O (R04535, EC 4.2.1.59). Catalysed by 3-hydroxyacyl-[acyl-carrier protein] dehydratase / trans-2-decenoyl-[acyl-carrier protein] isomerase: fabA; 3-hydroxyacyl-[acyl-carrier-protein] dehydratase: fabZ, DJ40_749.
16. trans-Dec-2-enoyl-[acp] <=> Decanoyl-[acp]. Decanoyl-[acp] + NAD+ <=> trans-Dec-2-enoyl-[acp] + NADH + H+ (R04961, EC 1.3.1.9). Catalysed by enoyl-[acyl-carrier protein] reductase / trans-2-enoyl-CoA reductase (NAD+): DJ40_2454.
17. Decanoyl-[acp] + Malonyl-[acyl-carrier protein] <=> 3-Oxododecanoyl-[acp]. Decanoyl-[acp] + Malonyl-[acyl-carrier protein] <=> 3-Oxododecanoyl-[acp] + CO2 + Acyl-carrier protein (R04963, EC 2.3.1.179, 2.3.1.41). Catalysed by 3-oxoacyl-[acyl-carrier-protein] synthase I: fabB, DJ40_748; 3-oxoacyl-[acyl-carrier-protein] synthase II: fabF.
18. 3-Oxododecanoyl-[acp] <=> (3R)-3-Hydroxydodecanoyl-[acyl-carrier protein]. (3R)-3-Hydroxydodecanoyl-[acyl-carrier protein] + NADP+ <=> 3-Oxododecanoyl-[acp] + NADPH + H+ (R04964, EC 1.1.1.100). Catalysed by 3-oxoacyl-[acyl-carrier protein] reductase: fabG, DJ40_747.
19. (3R)-3-Hydroxydodecanoyl-[acyl-carrier protein] <=> trans-Dodec-2-enoyl-[acp]. (3R)-3-Hydroxydodecanoyl-[acyl-carrier protein] <=> trans-Dodec-2-enoyl-[acp] + H2O (R04965, EC 4.2.1.59). Catalysed by 3-hydroxyacyl-[acyl-carrier protein] dehydratase / trans-2-decenoyl-[acyl-carrier protein] isomerase: fabA; 3-hydroxyacyl-[acyl-carrier-protein] dehydratase: fabZ, DJ40_749.
20. trans-Dodec-2-enoyl-[acp] <=> Dodecanoyl-[acyl-carrier protein]. Dodecanoyl-[acyl-carrier protein] + NAD+ <=> trans-Dodec-2-enoyl-[acp] + NADH + H+ (R04724, EC 1.3.1.9). Catalysed by enoyl-[acyl-carrier protein] reductase / trans-2-enoyl-CoA reductase (NAD+): DJ40_2454.
21. Dodecanoyl-[acyl-carrier protein] + Malonyl-[acyl-carrier protein] <=> 3-Oxotetradecanoyl-[acp]. Dodecanoyl-[acyl-carrier protein] + Malonyl-[acyl-carrier protein] <=> 3-Oxotetradecanoyl-[acp] + CO2 + Acyl-carrier protein (R04726, EC 2.3.1.179, 2.3.1.41). Catalysed by 3-oxoacyl-[acyl-carrier-protein] synthase I: fabB, DJ40_748; 3-oxoacyl-[acyl-carrier-protein] synthase II: fabF.
22. 3-Oxotetradecanoyl-[acp] <=> (3R)-3-Hydroxytetradecanoyl-[acyl-carrier protein]. (3R)-3-Hydroxytetradecanoyl-[acyl-carrier protein] + NADP+ <=> 3-Oxotetradecanoyl-[acp] + NADPH + H+ (R04566, EC 1.1.1.100). Catalysed by 3-oxoacyl-[acyl-carrier protein] reductase: fabG, DJ40_747.
23. (3R)-3-Hydroxytetradecanoyl-[acyl-carrier protein] <=> trans-Tetradec-2-enoyl-[acp]. (3R)-3-Hydroxytetradecanoyl-[acyl-carrier protein] <=> trans-Tetradec-2-enoyl-[acp] + H2O (R04568, EC 4.2.1.59). Catalysed by 3-hydroxyacyl-[acyl-carrier protein] dehydratase / trans-2-decenoyl-[acyl-carrier protein] isomerase: fabA; 3-hydroxyacyl-[acyl-carrier-protein] dehydratase: fabZ, DJ40_749.
24. trans-Tetradec-2-enoyl-[acp] <=> Tetradecanoyl-[acp]. Tetradecanoyl-[acp] + NAD+ <=> trans-Tetradec-2-enoyl-[acp] + NADH + H+ (R04966, EC 1.3.1.9). Catalysed by enoyl-[acyl-carrier protein] reductase / trans-2-enoyl-CoA reductase (NAD+): DJ40_2454.
25. Tetradecanoyl-[acp] + Malonyl-[acyl-carrier protein] <=> 3-Oxohexadecanoyl-[acp]. Tetradecanoyl-[acp] + Malonyl-[acyl-carrier protein] <=> 3-Oxohexadecanoyl-[acp] + CO2 + Acyl-carrier protein (R04968, EC 2.3.1.179, 2.3.1.41). Catalysed by 3-oxoacyl-[acyl-carrier-protein] synthase I: fabB, DJ40_748; 3-oxoacyl-[acyl-carrier-protein] synthase II: fabF.
26. 3-Oxohexadecanoyl-[acp] <=> (3R)-3-Hydroxypalmitoyl-[acyl-carrier protein]. (3R)-3-Hydroxypalmitoyl-[acyl-carrier protein] + NADP+ <=> 3-Oxohexadecanoyl-[acp] + NADPH + H+ (R04543, EC 1.1.1.100). Catalysed by 3-oxoacyl-[acyl-carrier protein] reductase: fabG, DJ40_747.
27. (3R)-3-Hydroxypalmitoyl-[acyl-carrier protein] <=> trans-Hexadec-2-enoyl-[acp]. (3R)-3-Hydroxypalmitoyl-[acyl-carrier protein] <=> trans-Hexadec-2-enoyl-[acp] + H2O (R04544, EC 4.2.1.59). Catalysed by 3-hydroxyacyl-[acyl-carrier protein] dehydratase / trans-2-decenoyl-[acyl-carrier protein] isomerase: fabA; 3-hydroxyacyl-[acyl-carrier-protein] dehydratase: fabZ, DJ40_749.
28. trans-Hexadec-2-enoyl-[acp] <=> Hexadecanoyl-[acp]. Hexadecanoyl-[acp] + NAD+ <=> trans-Hexadec-2-enoyl-[acp] + NADH + H+ (R04969, EC 1.3.1.9). Catalysed by enoyl-[acyl-carrier protein] reductase / trans-2-enoyl-CoA reductase (NAD+): DJ40_2454.

beta-Oxidation (module M00087, complete in this genome):
1. Palmitoyl-CoA <=> trans-Hexadec-2-enoyl-CoA. Palmitoyl-CoA + FAD <=> trans-Hexadec-2-enoyl-CoA + FADH2 (R01279, EC 1.3.99.-). Catalysed by acyl-CoA dehydrogenase: DJ40_1475.
2. trans-Hexadec-2-enoyl-CoA <=> (S)-3-Hydroxyhexadecanoyl-CoA. (S)-3-Hydroxyhexadecanoyl-CoA <=> trans-Hexadec-2-enoyl-CoA + H2O (R04738, EC 4.2.1.17). Catalysed by 3-hydroxyacyl-CoA dehydrogenase / enoyl-CoA hydratase / 3-hydroxybutyryl-CoA epimerase: fadJ (DJ40_3908); 3-hydroxyacyl-CoA dehydrogenase / enoyl-CoA hydratase / 3-hydroxybutyryl-CoA epimerase / enoyl-CoA isomerase: fadB (DJ40_2154).
3. (S)-3-Hydroxyhexadecanoyl-CoA <=> 3-Oxopalmitoyl-CoA. (S)-3-Hydroxyhexadecanoyl-CoA + NAD+ <=> 3-Oxopalmitoyl-CoA + NADH + H+ (R04737, EC 1.1.1.35). Catalysed by 3-hydroxyacyl-CoA dehydrogenase / enoyl-CoA hydratase / 3-hydroxybutyryl-CoA epimerase: fadJ; 3-hydroxyacyl-CoA dehydrogenase / enoyl-CoA hydratase / 3-hydroxybutyryl-CoA epimerase / enoyl-CoA isomerase: fadB.
4. 3-Oxopalmitoyl-CoA <=> Tetradecanoyl-CoA + Acetyl-CoA. Tetradecanoyl-CoA + Acetyl-CoA <=> CoA + 3-Oxopalmitoyl-CoA (R03991, EC 2.3.1.16). Catalysed by acetyl-CoA acyltransferase: fadA (DJ40_2155), fadI (DJ40_3907).
5. Tetradecanoyl-CoA <=> trans-Tetradec-2-enoyl-CoA. Tetradecanoyl-CoA + FAD <=> trans-Tetradec-2-enoyl-CoA + FADH2 (R03990, EC 1.3.99.-). Catalysed by acyl-CoA dehydrogenase: DJ40_1475.
6. trans-Tetradec-2-enoyl-CoA <=> (S)-3-Hydroxytetradecanoyl-CoA. (S)-3-Hydroxytetradecanoyl-CoA <=> trans-Tetradec-2-enoyl-CoA + H2O (R04740, EC 4.2.1.17). Catalysed by 3-hydroxyacyl-CoA dehydrogenase / enoyl-CoA hydratase / 3-hydroxybutyryl-CoA epimerase: fadJ; 3-hydroxyacyl-CoA dehydrogenase / enoyl-CoA hydratase / 3-hydroxybutyryl-CoA epimerase / enoyl-CoA isomerase: fadB.
7. (S)-3-Hydroxytetradecanoyl-CoA <=> 3-Oxotetradecanoyl-CoA. (S)-3-Hydroxytetradecanoyl-CoA + NAD+ <=> 3-Oxotetradecanoyl-CoA + NADH (R04739, EC 1.1.1.35). Catalysed by 3-hydroxyacyl-CoA dehydrogenase / enoyl-CoA hydratase / 3-hydroxybutyryl-CoA epimerase: fadJ; 3-hydroxyacyl-CoA dehydrogenase / enoyl-CoA hydratase / 3-hydroxybutyryl-CoA epimerase / enoyl-CoA isomerase: fadB.
8. 3-Oxotetradecanoyl-CoA <=> Lauroyl-CoA + Acetyl-CoA. Lauroyl-CoA + Acetyl-CoA <=> CoA + 3-Oxotetradecanoyl-CoA (R03858, EC 2.3.1.16). Catalysed by acetyl-CoA acyltransferase: fadA, fadI.
9. Lauroyl-CoA <=> 2-trans-Dodecenoyl-CoA. Lauroyl-CoA + FAD <=> 2-trans-Dodecenoyl-CoA + FADH2 (R03857, EC 1.3.99.-). Catalysed by acyl-CoA dehydrogenase: DJ40_1475.
10. 2-trans-Dodecenoyl-CoA <=> (S)-3-Hydroxydodecanoyl-CoA. (S)-3-Hydroxydodecanoyl-CoA <=> 2-trans-Dodecenoyl-CoA + H2O (R04170, EC 4.2.1.17). Catalysed by 3-hydroxyacyl-CoA dehydrogenase / enoyl-CoA hydratase / 3-hydroxybutyryl-CoA epimerase: fadJ; 3-hydroxyacyl-CoA dehydrogenase / enoyl-CoA hydratase / 3-hydroxybutyryl-CoA epimerase / enoyl-CoA isomerase: fadB.
11. (S)-3-Hydroxydodecanoyl-CoA <=> 3-Oxododecanoyl-CoA. (S)-3-Hydroxydodecanoyl-CoA + NAD+ <=> 3-Oxododecanoyl-CoA + NADH + H+ (R04741, EC 1.1.1.35). Catalysed by 3-hydroxyacyl-CoA dehydrogenase / enoyl-CoA hydratase / 3-hydroxybutyryl-CoA epimerase: fadJ; 3-hydroxyacyl-CoA dehydrogenase / enoyl-CoA hydratase / 3-hydroxybutyryl-CoA epimerase / enoyl-CoA isomerase: fadB.
12. 3-Oxododecanoyl-CoA <=> Decanoyl-CoA + Acetyl-CoA. Decanoyl-CoA + Acetyl-CoA <=> CoA + 3-Oxododecanoyl-CoA (R04742, EC 2.3.1.16). Catalysed by acetyl-CoA acyltransferase: fadA, fadI.
13. Decanoyl-CoA <=> trans-Dec-2-enoyl-CoA. Decanoyl-CoA + FAD <=> trans-Dec-2-enoyl-CoA + FADH2 (R04754, EC 1.3.99.-). Catalysed by acyl-CoA dehydrogenase: DJ40_1475.
14. trans-Dec-2-enoyl-CoA <=> (S)-Hydroxydecanoyl-CoA. (S)-Hydroxydecanoyl-CoA <=> trans-Dec-2-enoyl-CoA + H2O (R04744, EC 4.2.1.17). Catalysed by 3-hydroxyacyl-CoA dehydrogenase / enoyl-CoA hydratase / 3-hydroxybutyryl-CoA epimerase: fadJ; 3-hydroxyacyl-CoA dehydrogenase / enoyl-CoA hydratase / 3-hydroxybutyryl-CoA epimerase / enoyl-CoA isomerase: fadB.
15. (S)-Hydroxydecanoyl-CoA <=> 3-Oxodecanoyl-CoA. Reaction R04743. No gene is listed for this step.
16. 3-Oxodecanoyl-CoA <=> Octanoyl-CoA + Acetyl-CoA. Octanoyl-CoA + Acetyl-CoA <=> CoA + 3-Oxodecanoyl-CoA (R03778, EC 2.3.1.16). Catalysed by acetyl-CoA acyltransferase: fadA, fadI.
17. Octanoyl-CoA <=> trans-Oct-2-enoyl-CoA. Octanoyl-CoA + FAD <=> trans-Oct-2-enoyl-CoA + FADH2 (R03777, EC 1.3.99.-). Catalysed by acyl-CoA dehydrogenase: DJ40_1475.
18. trans-Oct-2-enoyl-CoA <=> (S)-3-Hydroxyoctanoyl-CoA. (S)-3-Hydroxyoctanoyl-CoA <=> trans-Oct-2-enoyl-CoA + H2O (R04746, EC 4.2.1.17). Catalysed by 3-hydroxyacyl-CoA dehydrogenase / enoyl-CoA hydratase / 3-hydroxybutyryl-CoA epimerase: fadJ; 3-hydroxyacyl-CoA dehydrogenase / enoyl-CoA hydratase / 3-hydroxybutyryl-CoA epimerase / enoyl-CoA isomerase: fadB.
19. (S)-3-Hydroxyoctanoyl-CoA <=> 3-Oxooctanoyl-CoA. (S)-3-Hydroxyoctanoyl-CoA + NAD+ <=> 3-Oxooctanoyl-CoA + NADH + H+ (R04745, EC 1.1.1.35). Catalysed by 3-hydroxyacyl-CoA dehydrogenase / enoyl-CoA hydratase / 3-hydroxybutyryl-CoA epimerase: fadJ; 3-hydroxyacyl-CoA dehydrogenase / enoyl-CoA hydratase / 3-hydroxybutyryl-CoA epimerase / enoyl-CoA isomerase: fadB.
20. 3-Oxooctanoyl-CoA <=> Hexanoyl-CoA + Acetyl-CoA. Hexanoyl-CoA + Acetyl-CoA <=> CoA + 3-Oxooctanoyl-CoA (R04747, EC 2.3.1.16). Catalysed by acetyl-CoA acyltransferase: fadA, fadI.
21. Hexanoyl-CoA <=> trans-Hex-2-enoyl-CoA. Hexanoyl-CoA + FAD <=> trans-Hex-2-enoyl-CoA + FADH2 (R04751, EC 1.3.99.-). Catalysed by acyl-CoA dehydrogenase: DJ40_1475.
22. trans-Hex-2-enoyl-CoA <=> (S)-Hydroxyhexanoyl-CoA. (S)-Hydroxyhexanoyl-CoA <=> trans-Hex-2-enoyl-CoA + H2O (R04749, EC 4.2.1.17). Catalysed by 3-hydroxyacyl-CoA dehydrogenase / enoyl-CoA hydratase / 3-hydroxybutyryl-CoA epimerase: fadJ; 3-hydroxyacyl-CoA dehydrogenase / enoyl-CoA hydratase / 3-hydroxybutyryl-CoA epimerase / enoyl-CoA isomerase: fadB.
23. (S)-Hydroxyhexanoyl-CoA <=> 3-Oxohexanoyl-CoA. (S)-Hydroxyhexanoyl-CoA + NAD+ <=> 3-Oxohexanoyl-CoA + NADH + H+ (R04748, EC 1.1.1.35). Catalysed by 3-hydroxyacyl-CoA dehydrogenase / enoyl-CoA hydratase / 3-hydroxybutyryl-CoA epimerase: fadJ; 3-hydroxyacyl-CoA dehydrogenase / enoyl-CoA hydratase / 3-hydroxybutyryl-CoA epimerase / enoyl-CoA isomerase: fadB.
24. 3-Oxohexanoyl-CoA <=> Butanoyl-CoA + Acetyl-CoA. Acetyl-CoA + Butanoyl-CoA <=> CoA + 3-Oxohexanoyl-CoA (R01177, EC 2.3.1.16). Catalysed by acetyl-CoA acyltransferase: fadA, fadI.
25. Butanoyl-CoA <=> Crotonoyl-CoA. Butanoyl-CoA + FAD <=> FADH2 + Crotonoyl-CoA (R01175, EC 1.3.99.-). Catalysed by acyl-CoA dehydrogenase: DJ40_1475.
26. Crotonoyl-CoA <=> (S)-3-Hydroxybutanoyl-CoA. (S)-3-Hydroxybutanoyl-CoA <=> Crotonoyl-CoA + H2O (R03026, EC 4.2.1.17). Catalysed by 3-hydroxyacyl-CoA dehydrogenase / enoyl-CoA hydratase / 3-hydroxybutyryl-CoA epimerase: fadJ; 3-hydroxyacyl-CoA dehydrogenase / enoyl-CoA hydratase / 3-hydroxybutyryl-CoA epimerase / enoyl-CoA isomerase: fadB.
27. (S)-3-Hydroxybutanoyl-CoA <=> Acetoacetyl-CoA. (S)-3-Hydroxybutanoyl-CoA + NAD+ <=> Acetoacetyl-CoA + NADH + H+ (R01975, EC 1.1.1.35). Catalysed by 3-hydroxyacyl-CoA dehydrogenase / enoyl-CoA hydratase / 3-hydroxybutyryl-CoA epimerase: fadJ; 3-hydroxyacyl-CoA dehydrogenase / enoyl-CoA hydratase / 3-hydroxybutyryl-CoA epimerase / enoyl-CoA isomerase: fadB.
28. Acetoacetyl-CoA <=> Acetyl-CoA. 2 Acetyl-CoA <=> CoA + Acetoacetyl-CoA (R00238, EC 2.3.1.16). Catalysed by acetyl-CoA acyltransferase: fadA, fadI.

Tetrahydrofolate biosynthesis, GTP => THF (module M00126, complete in this genome):
1. GTP <=> Formamidopyrimidine nucleoside triphosphate. GTP + H2O <=> Formamidopyrimidine nucleoside triphosphate (R00428, EC 3.5.4.16). Catalysed by GTP cyclohydrolase IA: folE (DJ40_692).
2. Formamidopyrimidine nucleoside triphosphate <=> 2,5-Diaminopyrimidine nucleoside triphosphate. Formamidopyrimidine nucleoside triphosphate + H2O <=> 2,5-Diaminopyrimidine nucleoside triphosphate + Formate (R05046, EC 3.5.4.16). Catalysed by GTP cyclohydrolase IA: folE.
3. 2,5-Diaminopyrimidine nucleoside triphosphate <=> 2,5-Diamino-6-(5'-triphosphoryl-3',4'-trihydroxy-2'-oxopentyl)-amino-4-oxopyrimidine (R05048, EC 3.5.4.16). Catalysed by GTP cyclohydrolase IA: folE.
4. 2,5-Diamino-6-(5'-triphosphoryl-3',4'-trihydroxy-2'-oxopentyl)-amino-4-oxopyrimidine <=> 7,8-Dihydroneopterin 3'-triphosphate. 7,8-Dihydroneopterin 3'-triphosphate + H2O <=> 2,5-Diamino-6-(5'-triphosphoryl-3',4'-trihydroxy-2'-oxopentyl)-amino-4-oxopyrimidine (R04639, EC 3.5.4.16). Catalysed by GTP cyclohydrolase IA: folE.
5. 7,8-Dihydroneopterin 3'-triphosphate <=> Dihydroneopterin phosphate. 7,8-Dihydroneopterin 3'-triphosphate + H2O <=> Dihydroneopterin phosphate + Diphosphate (R04638, EC 3.6.1.67). Catalysed by dihydroneopterin triphosphate diphosphatase: nudB (DJ40_271).
6. Dihydroneopterin phosphate <=> 7,8-Dihydroneopterin. Reaction R04621. No gene is listed for this step.
* Alternative to steps 5-6: 7,8-Dihydroneopterin 3'-triphosphate <=> 7,8-Dihydroneopterin. 7,8-Dihydroneopterin 3'-triphosphate + 3 H2O <=> 7,8-Dihydroneopterin + 3 Orthophosphate (R04620, EC 3.1.3.1). Catalysed by alkaline phosphatase: phoA (DJ40_86).
7. 7,8-Dihydroneopterin <=> 6-(Hydroxymethyl)-7,8-dihydropterin. 7,8-Dihydroneopterin <=> Glycolaldehyde + 6-(Hydroxymethyl)-7,8-dihydropterin (R03504, EC 4.1.2.25). Catalysed by 7,8-dihydroneopterin aldolase/epimerase/oxygenase: folB (DJ40_3011).
8. 6-(Hydroxymethyl)-7,8-dihydropterin <=> 6-Hydroxymethyl-7,8-dihydropterin diphosphate. ATP + 6-(Hydroxymethyl)-7,8-dihydropterin <=> AMP + 6-Hydroxymethyl-7,8-dihydropterin diphosphate (R03503, EC 2.7.6.3). Catalysed by 2-amino-4-hydroxy-6-hydroxymethyldihydropteridine diphosphokinase: folK (DJ40_1641).
9. From the product of step 7: 6-(Hydroxymethyl)-7,8-dihydropterin <=> Dihydropteroate. 6-(Hydroxymethyl)-7,8-dihydropterin + 4-Aminobenzoate <=> Dihydropteroate + H2O (R03066, EC 2.5.1.15). Catalysed by dihydropteroate synthase: folP (DJ40_1915).
10. From the product of step 8: 6-Hydroxymethyl-7,8-dihydropterin diphosphate <=> Dihydropteroate. 6-Hydroxymethyl-7,8-dihydropterin diphosphate + 4-Aminobenzoate <=> Diphosphate + Dihydropteroate (R03067, EC 2.5.1.15). Catalysed by dihydropteroate synthase: folP.
11. Dihydropteroate <=> Dihydrofolate. ATP + Dihydropteroate + L-Glutamate <=> ADP + Orthophosphate + Dihydrofolate (R02237, EC 6.3.2.12, 6.3.2.17). Catalysed by dihydrofolate synthase / folylpolyglutamate synthase: folC (DJ40_3929).
12. Dihydrofolate <=> Tetrahydrofolate. Tetrahydrofolate + NAD+ <=> Dihydrofolate + NADH + H+ (R00936, EC 1.5.1.3). Catalysed by dihydrofolate reductase: folA (DJ40_1740). Alternatively: Tetrahydrofolate + NADP+ <=> Dihydrofolate + NADPH + H+ (R00939, EC 1.5.1.3). Catalysed by dihydrofolate reductase: folA.

De novo purine biosynthesis, PRPP + glutamine => IMP (module M00048, complete in this genome):
1. 5-Phospho-alpha-D-ribose 1-diphosphate + L-Glutamine <=> 5-Phosphoribosylamine. 5-Phosphoribosylamine + Diphosphate + L-Glutamate <=> L-Glutamine + 5-Phospho-alpha-D-ribose 1-diphosphate + H2O (R01072, EC 2.4.2.14). Catalysed by amidophosphoribosyltransferase: purF (DJ40_3932).
2. 5-Phosphoribosylamine <=> 5'-Phosphoribosylglycinamide. ATP + 5-Phosphoribosylamine + Glycine <=> ADP + Orthophosphate + 5'-Phosphoribosylglycinamide (R04144, EC 6.3.4.13). Catalysed by phosphoribosylamine---glycine ligase: purD (DJ40_2112).
3. 5'-Phosphoribosylglycinamide <=> 5'-Phosphoribosyl-N-formylglycinamide. 10-Formyltetrahydrofolate + 5'-Phosphoribosylglycinamide <=> Tetrahydrofolate + 5'-Phosphoribosyl-N-formylglycinamide (R04325, EC 2.1.2.2). Catalysed by phosphoribosylglycinamide formyltransferase 1: purN (DJ40_3745). Alternatively: Formate + ATP + 5'-Phosphoribosylglycinamide <=> ADP + Orthophosphate + 5'-Phosphoribosyl-N-formylglycinamide (R06974, EC 6.3.1.21). Catalysed by phosphoribosylglycinamide formyltransferase 2: purT (DJ40_572).
4. 5'-Phosphoribosyl-N-formylglycinamide <=> 2-(Formamido)-N1-(5'-phosphoribosyl)acetamidine. ATP + 5'-Phosphoribosyl-N-formylglycinamide + L-Glutamine + H2O <=> ADP + Orthophosphate + 2-(Formamido)-N1-(5'-phosphoribosyl)acetamidine + L-Glutamate (R04463, EC 6.3.5.3). Catalysed by phosphoribosylformylglycinamidine synthase: purL (DJ40_3665).
5. 2-(Formamido)-N1-(5'-phosphoribosyl)acetamidine <=> Aminoimidazole ribotide. ATP + 2-(Formamido)-N1-(5'-phosphoribosyl)acetamidine <=> ADP + Orthophosphate + Aminoimidazole ribotide (R04208, EC 6.3.3.1). Catalysed by phosphoribosylformylglycinamidine cyclo-ligase: purM (DJ40_3746).
6. Aminoimidazole ribotide <=> 5-Carboxyamino-1-(5-phospho-D-ribosyl)imidazole. ATP + Aminoimidazole ribotide + HCO3- <=> ADP + Orthophosphate + 5-Carboxyamino-1-(5-phospho-D-ribosyl)imidazole (R07404, EC 6.3.4.18). Catalysed by 5-(carboxyamino)imidazole ribonucleotide synthase: purK (DJ40_1267).
7. 5-Carboxyamino-1-(5-phospho-D-ribosyl)imidazole <=> 1-(5-Phospho-D-ribosyl)-5-amino-4-imidazolecarboxylate (R07405, EC 5.4.99.18). Catalysed by 5-(carboxyamino)imidazole ribonucleotide mutase: purE (DJ40_1266).
8. 1-(5-Phospho-D-ribosyl)-5-amino-4-imidazolecarboxylate <=> 1-(5'-Phosphoribosyl)-5-amino-4-(N-succinocarboxamide)-imidazole. ATP + 1-(5-Phospho-D-ribosyl)-5-amino-4-imidazolecarboxylate + L-Aspartate <=> ADP + Orthophosphate + 1-(5'-Phosphoribosyl)-5-amino-4-(N-succinocarboxamide)-imidazole (R04591, EC 6.3.2.6). Catalysed by phosphoribosylaminoimidazole-succinocarboxamide synthase: purC (DJ40_3759).
9. 1-(5'-Phosphoribosyl)-5-amino-4-(N-succinocarboxamide)-imidazole <=> 1-(5'-Phosphoribosyl)-5-amino-4-imidazolecarboxamide. 1-(5'-Phosphoribosyl)-5-amino-4-(N-succinocarboxamide)-imidazole <=> Fumarate + 1-(5'-Phosphoribosyl)-5-amino-4-imidazolecarboxamide (R04559, EC 4.3.2.2). Catalysed by adenylosuccinate lyase: purB (DJ40_4102).
10. 1-(5'-Phosphoribosyl)-5-amino-4-imidazolecarboxamide <=> 1-(5'-Phosphoribosyl)-5-formamido-4-imidazolecarboxamide. 10-Formyltetrahydrofolate + 1-(5'-Phosphoribosyl)-5-amino-4-imidazolecarboxamide <=> Tetrahydrofolate + 1-(5'-Phosphoribosyl)-5-formamido-4-imidazolecarboxamide (R04560, EC 2.1.2.3). Catalysed by phosphoribosylaminoimidazolecarboxamide formyltransferase / IMP cyclohydrolase: purH (DJ40_2111).
11. 1-(5'-Phosphoribosyl)-5-formamido-4-imidazolecarboxamide <=> IMP. IMP + H2O <=> 1-(5'-Phosphoribosyl)-5-formamido-4-imidazolecarboxamide (R01127, EC 3.5.4.10). Catalysed by phosphoribosylaminoimidazolecarboxamide formyltransferase / IMP cyclohydrolase: purH.

Pentose phosphate pathway (Pentose phosphate cycle) (module M00004, complete in this genome):
1. beta-D-Glucose 6-phosphate <=> D-Glucono-1,5-lactone 6-phosphate. beta-D-Glucose 6-phosphate + NADP+ <=> D-Glucono-1,5-lactone 6-phosphate + NADPH + H+ (R02736, EC 1.1.1.363, 1.1.1.49). Catalysed by glucose-6-phosphate 1-dehydrogenase: zwf (DJ40_259). Alternatively: beta-D-Glucose 6-phosphate + NAD+ <=> D-Glucono-1,5-lactone 6-phosphate + NADH + H+ (R10907, EC 1.1.1.363). Catalysed by glucose-6-phosphate 1-dehydrogenase: zwf.
2. D-Glucono-1,5-lactone 6-phosphate <=> 6-Phospho-D-gluconate. D-Glucono-1,5-lactone 6-phosphate + H2O <=> 6-Phospho-D-gluconate (R02035, EC 3.1.1.31). Catalysed by 6-phosphogluconolactonase: DJ40_1062.
3. 6-Phospho-D-gluconate <=> D-Ribulose 5-phosphate. 6-Phospho-D-gluconate + NADP+ <=> D-Ribulose 5-phosphate + CO2 + NADPH + H+ (R01528, EC 1.1.1.44). Catalysed by 6-phosphogluconate dehydrogenase: gnd (DJ40_659). Alternatively: 6-Phospho-D-gluconate + NAD+ <=> D-Ribulose 5-phosphate + CO2 + NADH + H+ (R10221, EC 1.1.1.343). Catalysed by 6-phosphogluconate dehydrogenase: gnd.
4. D-Ribulose 5-phosphate <=> D-Xylulose 5-phosphate (R01529, EC 5.1.3.1). Catalysed by ribulose-phosphate 3-epimerase: rpe (DJ40_2650).
5. From the product of step 3: D-Ribulose 5-phosphate <=> D-Ribose 5-phosphate. D-Ribose 5-phosphate <=> D-Ribulose 5-phosphate (R01056, EC 5.3.1.6). Catalysed by ribose 5-phosphate isomerase A: rpiA (DJ40_3321), rpiA (DJ40_905); ribose 5-phosphate isomerase B: rpiB (DJ40_1594).
6. D-Ribose 5-phosphate + D-Xylulose 5-phosphate <=> Sedoheptulose 7-phosphate + D-Glyceraldehyde 3-phosphate. Sedoheptulose 7-phosphate + D-Glyceraldehyde 3-phosphate <=> D-Ribose 5-phosphate + D-Xylulose 5-phosphate (R01641, EC 2.2.1.1). Catalysed by transketolase: DJ40_1556, DJ40_1557, tkt (DJ40_3313).
7. Sedoheptulose 7-phosphate + D-Glyceraldehyde 3-phosphate <=> D-Erythrose 4-phosphate + D-Fructose 6-phosphate (R08575, EC 2.2.1.2). Catalysed by transaldolase: tal (DJ40_1763).
8. D-Erythrose 4-phosphate + D-Xylulose 5-phosphate <=> D-Fructose 6-phosphate + D-Glyceraldehyde 3-phosphate. D-Fructose 6-phosphate + D-Glyceraldehyde 3-phosphate <=> D-Erythrose 4-phosphate + D-Xylulose 5-phosphate (R01067, EC 2.2.1.1). Catalysed by transketolase: DJ40_1556, DJ40_1557, tkt.
9. D-Fructose 6-phosphate <=> alpha-D-Glucose 6-phosphate. alpha-D-Glucose 6-phosphate <=> D-Fructose 6-phosphate (R13199, EC 5.3.1.9). Catalysed by glucose-6-phosphate isomerase: pgi (DJ40_2757).
10. alpha-D-Glucose 6-phosphate <=> beta-D-Glucose 6-phosphate (R02739, EC 5.1.3.15, 5.3.1.9). Catalysed by glucose-6-phosphate 1-epimerase: DJ40_223; glucose-6-phosphate isomerase: pgi.

Citrate cycle (TCA cycle, Krebs cycle) (module M00009, complete in this genome):
1. Acetyl-CoA + Oxaloacetate <=> Citrate. Citrate + CoA <=> Acetyl-CoA + H2O + Oxaloacetate (R00351, EC 2.3.3.1). Catalysed by citrate synthase: gltA (DJ40_1105).
2. Citrate <=> Isocitrate. Citrate <=> cis-Aconitate + H2O (R01325, EC 4.2.1.3). Catalysed by aconitate hydratase: acnA (DJ40_161); aconitate hydratase 2 / 2-methylisocitrate dehydratase: acnB (DJ40_1656). Then: Isocitrate <=> cis-Aconitate + H2O (R01900, EC 4.2.1.3). Catalysed by aconitate hydratase: acnA; aconitate hydratase 2 / 2-methylisocitrate dehydratase: acnB. Alternatively: Citrate <=> Isocitrate (R01324, EC 4.2.1.3). Catalysed by aconitate hydratase: acnA; aconitate hydratase 2 / 2-methylisocitrate dehydratase: acnB.
3. Isocitrate <=> 2-Oxoglutarate. Isocitrate + NADP+ <=> Oxalosuccinate + NADPH + H+ (R01899, EC 1.1.1.42). Catalysed by isocitrate dehydrogenase: icd (DJ40_4107). Then: Oxalosuccinate <=> 2-Oxoglutarate + CO2 (R00268, EC 1.1.1.42). Catalysed by isocitrate dehydrogenase: icd. Alternatively: Isocitrate + NADP+ <=> 2-Oxoglutarate + CO2 + NADPH + H+ (R00267, EC 1.1.1.42). Catalysed by isocitrate dehydrogenase: icd.
4. 2-Oxoglutarate + Enzyme N6-(lipoyl)lysine => [Dihydrolipoyllysine-residue succinyltransferase] S-succinyldihydrolipoyllysine. 2-Oxoglutarate + Thiamin diphosphate <=> 3-Carboxy-1-hydroxypropyl-ThPP + CO2 (R00621, EC 1.2.4.2). Catalysed by 2-oxoglutarate dehydrogenase E1 component: sucA (DJ40_1100). Then: 3-Carboxy-1-hydroxypropyl-ThPP + Enzyme N6-(lipoyl)lysine <=> [Dihydrolipoyllysine-residue succinyltransferase] S-succinyldihydrolipoyllysine + Thiamin diphosphate (R03316, EC 1.2.4.2). Catalysed by 2-oxoglutarate dehydrogenase E1 component: sucA. Alternatively: 2-Oxoglutarate + Enzyme N6-(lipoyl)lysine <=> [Dihydrolipoyllysine-residue succinyltransferase] S-succinyldihydrolipoyllysine + CO2 (R01700, EC 1.2.4.2). Catalysed by 2-oxoglutarate dehydrogenase E1 component: sucA.
5. [Dihydrolipoyllysine-residue succinyltransferase] S-succinyldihydrolipoyllysine => Succinyl-CoA + Enzyme N6-(dihydrolipoyl)lysine. Succinyl-CoA + Enzyme N6-(dihydrolipoyl)lysine <=> CoA + [Dihydrolipoyllysine-residue succinyltransferase] S-succinyldihydrolipoyllysine (R02570, EC 2.3.1.61). Catalysed by 2-oxoglutarate dehydrogenase E2 component (dihydrolipoamide succinyltransferase): sucB (DJ40_1099).
6. Enzyme N6-(dihydrolipoyl)lysine <=> Enzyme N6-(lipoyl)lysine. Enzyme N6-(dihydrolipoyl)lysine + NAD+ <=> Enzyme N6-(lipoyl)lysine + NADH + H+ (R07618, EC 1.8.1.4). Catalysed by dihydrolipoyl dehydrogenase: lpdA (DJ40_1657), DJ40_2305.
